One subsystem of 28129.60 (emmamglass/PATHGENN), a genome-scale metabolic model of Prevotella denticola: 3 reactions and 9 genes.
The model file names no subsystems; reactions are grouped by the subsystem or pathway that their identifiers have in BiGG, VMH, KEGG or MetaCyc, so a group may be only a fragment of its pathway.
The model names genes by KEGG entries, such as jag:GJA_2345. These are probably homologs, not this organism's own genes.

1. R06099, EC 3.2.1.23
   LacCer + H2O <-> alpha-D-Galactose + Glucocerebroside  (cytosol)
   Genes: jag:GJA_2345 or fmg:HYN48_03960 or pdn:HMPREF9137_0566 or pdn:HMPREF9137_2183 or lrs:PX52LOC_03356 or pdn:HMPREF9137_1735 or alus:STSP2_02529

2. Digalactosylceramide galactohydrolase, EC 3.2.1.22
   Digalactosylceramide + H2O <-> beta D-Galactose + Cerebroside  (cytosol)
   Genes: pdn:HMPREF9137_0438

3. Acylneuraminyl hydrolase, EC 3.2.1.18
   Cerebroside + 5-acetamido-3,5-dideoxy-D-glycero-beta-D-galacto-non-2-ulopyranosonate <-> GM4 + H2O  (cytosol)
   Genes: pdn:HMPREF9137_1920

Genes: pdn:HMPREF9137_1920, jag:GJA_2345, fmg:HYN48_03960, pdn:HMPREF9137_0566, pdn:HMPREF9137_2183, lrs:PX52LOC_03356, pdn:HMPREF9137_1735, alus:STSP2_02529, pdn:HMPREF9137_0438

Subsystem: Sphingolipid metabolism